One subsystem of AGORA2 Escherichia coli O10K5LH4 str ATCC 23506, a genome-scale metabolic model of Escherichia coli O10K5LH4 str ATCC 23506, version 2.01: 9 reactions and 10 genes.

- Fe2+ + Protoporphyrin → 2 H+ + Protoheme in the cytosol. Ferrochelatase, Cytosol, encoded by ECK5_RS21860. MetaNetX MNXR70157.
- Farnesyl diphosphate + H2O + Protoheme → Heme O + Diphosphate in the cytosol. Heme O synthase (EC 2.5.1.-), encoded by ECK5_RS22095. MetaNetX MNXR83103.
- L-Glutamate 1-semialdehyde ⇌ 5-Amino-4-oxopentanoate in the cytosol. glutamate-1-semialdehyde aminotransferase (EC 5.4.3.8), encoded by ECK5_RS18755. MetaNetX MNXR2422.
- 2 5-Amino-4-oxopentanoate → 2 H2O + H+ + Porphobilinogen in the cytosol. Porphobilinogen Synthase (EC 4.2.1.24), encoded by ECK5_RS22370. Rhea 24067; KEGG R00036; MetaNetX MNXR103095.
- H2O + 4 Porphobilinogen → Hydroxymethylbilane + 4 Ammonium in the cytosol. Hydroxymethylbilane Synthase (EC 2.5.1.61, 4.3.1.8), encoded by ECK5_RS17800. Rhea 13188; KEGG R00084; MetaNetX MNXR100658.
- Hydroxymethylbilane → H2O + Uroporphyrinogen III in the cytosol. Uroporphyrinogen-Iii Synthase (EC 4.2.1.75), encoded by ECK5_RS17805 or (ECK5_RS22530 or WP_001275880.1). KEGG R03165; MetaNetX MNXR105139.
- 4 H+ + Uroporphyrinogen III → 4 CO2 + Coproporphyrinogen III in the cytosol. Uroporphyrinogen Decarboxylase (Uroporphyrinogen Iii) (EC 4.1.1.37), encoded by ECK5_RS22910. KEGG R03197; MetaNetX MNXR105140.
- Coproporphyrinogen III + 2 H+ + O2 → 2 CO2 + 2 H2O + Protoporphyrinogen IX in the cytosol. Coproporphyrinogen Oxidase (O2 Required) (EC 1.3.3.3), encoded by ECK5_RS17125. Rhea 18260; KEGG R03220; MetaNetX MNXR96880.
- UroporphyrinogenI + 4 H+ → 4 CO2 + Coproporphyrinogen I in the cytosol. uroporphyrinogen decarboxylase (uroporphyrinogen I) (EC 4.1.1.37), encoded by ECK5_RS22910. MetaNetX MNXR5289.

Genes: ECK5_RS17125, ECK5_RS21860, ECK5_RS18755, ECK5_RS22095, ECK5_RS17800, ECK5_RS22370, ECK5_RS17805, ECK5_RS22530, WP_001275880.1, ECK5_RS22910

Subsystem: Heme synthesis